AGORA2 Bacillus cereus BAG3O 1: Others
Organism: Bacillus cereus BAG3O 1
3 reactions and 4 genes.

- 5-Hydroxyisourate + Water <-> (R)-Allantoin + Carbon dioxide in the cytosol. RE3351C, no gene assigned. MetaNetX MNXR74626.
- ATP + Dephospho-CoA + proton <-> Adenine + 2-(5-triphosphoribosyl)-3-dephospho-CoA in the cytosol. triphosphoribosyl-dephospho-CoA synthase, encoded by KQ1_RS28570 or WP_000517539.1 or KQ1_RS19465.
- Water + Peptide-L-methionine + Oxidized thioredoxin <-> Peptide-L-methionine (R)-S-oxide + Reduced thioredoxin in the cytosol. Peptide-methionine thioredoxin-disulfide S-oxidoreductase, encoded by KQ1_RS29180. MetaNetX MNXR85179.

Genes: KQ1_RS28570, WP_000517539.1, KQ1_RS19465, KQ1_RS29180